Nucleotide interconversion in Blautia torques ERR1022291
Subsystem of AGORA2 Blautia torques ERR1022291, a genome-scale metabolic model of Blautia torques ERR1022291, version 2.01. It holds 43 reactions and 39 genes.

1. Adenylate Kinase, EC 2.7.4.3
   AMP + ATP ⇌ 2 ADP  (cytosol)
   Genes: ERR1022291.contigs.RAST.CDS.2042

2. adenylate kinase (Inorganic triphosphate), EC 2.7.4.3
   AMP + triphosphate(5-) ⇌ ADP + Diphosphate  (cytosol)
   Genes: ERR1022291.contigs.RAST.CDS.2042

3. Adenylate Cyclase, EC 4.6.1.1
   ATP → 3,5-cyclic AMP(1-) + Diphosphate  (cytosol)
   Genes: ERR1022291.contigs.RAST.CDS.1293 or ERR1022291.contigs.RAST.CDS.1293

4. ADPribose Diphosphatase, EC 3.6.1.13
   ADPribose + Water → AMP + 2 proton + alpha-D-Ribose 5-phosphate  (cytosol)
   Genes: ERR1022291.contigs.RAST.CDS.632 or ERR1022291.contigs.RAST.CDS.1746

5. Adenylosuccinate Synthase, EC 6.3.4.4
   L-aspartate + GTP + IMP → N6-(1,2-Dicarboxyethyl)-AMP + GDP + 2 proton + hydrogenphosphate  (cytosol)
   Genes: ERR1022291.contigs.RAST.CDS.564

6. 3, 5-Bisphosphate Nucleotidase, EC 3.1.3.7, 3.1.3.97
   Water + adenosine 3,5-bismonophosphate(4-) → AMP + hydrogenphosphate  (cytosol)

7. ATPcytidine 5-Phosphotransferase, EC 2.7.1.213, 2.7.1.48
   ATP + Cytidine → ADP + CMP + proton  (cytosol)
   Genes: ERR1022291.contigs.RAST.CDS.1830 or ERR1022291.contigs.RAST.CDS.2723

8. cytidine kinase (GTP), EC 2.7.1.213, 2.7.1.48
   Cytidine + GTP → CMP + GDP + proton  (cytosol)
   Genes: ERR1022291.contigs.RAST.CDS.2723 or ERR1022291.contigs.RAST.CDS.1830

9. ITPcytidine 5-phosphotransferase, EC 2.7.4.14
   Cytidine + ITP(3-) → CMP + proton + IDP(3-)  (cytosol)
   Genes: ERR1022291.contigs.RAST.CDS.1767 or ERR1022291.contigs.RAST.CDS.842 or ERR1022291.contigs.RAST.CDS.167 or ERR1022291.contigs.RAST.CDS.2692 or ERR1022291.contigs.RAST.CDS.136 or ERR1022291.contigs.RAST.CDS.685 or ERR1022291.contigs.RAST.CDS.2966

10. Cytidylate Kinase (CMP), EC 2.7.4.14, 2.7.4.25
   ATP + CMP ⇌ ADP + CDP  (cytosol)
   Genes: ERR1022291.contigs.RAST.CDS.2692 or ERR1022291.contigs.RAST.CDS.136 or ERR1022291.contigs.RAST.CDS.685 or ERR1022291.contigs.RAST.CDS.2966 or ERR1022291.contigs.RAST.CDS.842 or ERR1022291.contigs.RAST.CDS.1767 or ERR1022291.contigs.RAST.CDS.167

11. Cytidylate Kinase (dCMP), EC 2.7.4.13, 2.7.4.14, 2.7.4.25
   ATP + dCMP ⇌ ADP + dCDP  (cytosol)
   Genes: ERR1022291.contigs.RAST.CDS.1767 or ERR1022291.contigs.RAST.CDS.842 or ERR1022291.contigs.RAST.CDS.167 or ERR1022291.contigs.RAST.CDS.2692 or ERR1022291.contigs.RAST.CDS.136 or ERR1022291.contigs.RAST.CDS.685 or ERR1022291.contigs.RAST.CDS.2966

12. Deoxyguanylate Kinase (dGMP:ATP), EC 2.7.4.12, 2.7.4.13, 2.7.4.8
   ATP + dGMP ⇌ ADP + dGDP  (cytosol)
   Genes: ERR1022291.contigs.RAST.CDS.1269 or ERR1022291.contigs.RAST.CDS.2830 or ERR1022291.contigs.RAST.CDS.1384 or ERR1022291.contigs.RAST.CDS.2979

13. Deoxyuridine Phosphorylase, EC 2.4.2.1, 2.4.2.2, 2.4.2.3, 2.4.2.4
   Deoxyuridine + hydrogenphosphate ⇌ 2-Deoxy-D-ribose 1-phosphate + uracil  (cytosol)
   Genes: ERR1022291.contigs.RAST.CDS.1363

14. IMP Dehydrogenase, EC 1.1.1.205
   Water + IMP + Nicotinamide adenine dinucleotide → proton + Nicotinamide adenine dinucleotide - reduced + Xanthosine 5-phosphate  (cytosol)
   Genes: ERR1022291.contigs.RAST.CDS.2680 or ERR1022291.contigs.RAST.CDS.2224

15. GMP Synthase, EC 6.3.5.2
   ATP + L-glutamine + Water + Xanthosine 5-phosphate → AMP + L-glutamate + GMP + 2 proton + Diphosphate  (cytosol)
   Genes: ERR1022291.contigs.RAST.CDS.1642 or ERR1022291.contigs.RAST.CDS.1870

16. Guanylate Kinase (GMP:ATP), EC 2.7.4.8
   ATP + GMP ⇌ ADP + GDP  (cytosol)
   Genes: ERR1022291.contigs.RAST.CDS.1269 or ERR1022291.contigs.RAST.CDS.2979 or ERR1022291.contigs.RAST.CDS.1384 or ERR1022291.contigs.RAST.CDS.2830

17. guanylate kinase (GMPdATP), EC 2.7.4.8
   dATP + GMP ⇌ dADP + GDP  (cytosol)
   Genes: ERR1022291.contigs.RAST.CDS.1384 or ERR1022291.contigs.RAST.CDS.2830 or ERR1022291.contigs.RAST.CDS.2979 or ERR1022291.contigs.RAST.CDS.1269

18. ATP:AMP Phosphotransferase Ec:2.7.4.11
   ATP + dAMP(2-) ⇌ ADP + dADP  (cytosol)
   Genes: ERR1022291.contigs.RAST.CDS.2042

19. 5-Nucleotidase (GMP), EC 3.1.3.5
   GMP + Water → Guanosine + hydrogenphosphate  (cytosol)
   Genes: ERR1022291.contigs.RAST.CDS.2806 or ERR1022291.contigs.RAST.CDS.808 or ERR1022291.contigs.RAST.CDS.1647 or ERR1022291.contigs.RAST.CDS.397

20. Guanosine ribohydrolase, EC 3.2.2.1
   Guanosine + Water → Guanine + D-ribose  (cytosol)
   Genes: ERR1022291.contigs.RAST.CDS.917

21. 5-Nucleotidase (XMP), EC 3.1.3.5
   Water + Xanthosine 5-phosphate → hydrogenphosphate + xanthosine  (cytosol)
   Genes: ERR1022291.contigs.RAST.CDS.397 or ERR1022291.contigs.RAST.CDS.808 or ERR1022291.contigs.RAST.CDS.2806 or ERR1022291.contigs.RAST.CDS.1647

22. Purine-Nucleoside Phosphorylase (Xanthosine), EC 2.4.2.-, 2.4.2.1
   hydrogenphosphate + xanthosine ⇌ alpha-D-Ribose 1-phosphate + Xanthine  (cytosol)
   Genes: ERR1022291.contigs.RAST.CDS.1363

23. Purine-Nucleoside Phosphorylase (Adenosine), EC 2.4.2.1
   Adenosine + hydrogenphosphate ⇌ Adenine + alpha-D-Ribose 1-phosphate  (cytosol)
   Genes: ERR1022291.contigs.RAST.CDS.1363

24. adenine deaminase, EC 3.5.4.2
   Adenine + Water + proton → Hypoxanthine + Ammonium  (cytosol)
   Genes: ERR1022291.contigs.RAST.CDS.1613

25. hypoxanthine dehydrogenase, EC 1.17.1.4
   Water + Hypoxanthine + Nicotinamide adenine dinucleotide → proton + Nicotinamide adenine dinucleotide - reduced + Xanthine  (cytosol)
   Genes: (ERR1022291.contigs.RAST.CDS.1433 or ERR1022291.contigs.RAST.CDS.2200 or ERR1022291.contigs.RAST.CDS.2001) or (ERR1022291.contigs.RAST.CDS.2002 or ERR1022291.contigs.RAST.CDS.1434) or ERR1022291.contigs.RAST.CDS.1435

26. Xanthosine hydrolase, EC 3.2.2.8
   Water + xanthosine → D-ribose + Xanthine  (cytosol)
   Genes: ERR1022291.contigs.RAST.CDS.917

27. Inosine hydrolase, EC 3.2.2.8
   Water + Inosine → Hypoxanthine + D-ribose  (cytosol)
   Genes: ERR1022291.contigs.RAST.CDS.917

28. Nucleoside-Diphosphate Kinase (ATP:GDP), EC 2.7.4.6
   ATP + GDP ⇌ ADP + GTP  (cytosol)

29. Nucleoside-Diphosphate Kinase (ATP:UDP), EC 2.7.4.6
   ATP + UDP ⇌ ADP + UTP  (cytosol)

30. CTP Synthase (NH3), EC 6.3.4.2
   ATP + Ammonium + UTP → ADP + CTP + 2 proton + hydrogenphosphate  (cytosol)
   Genes: ERR1022291.contigs.RAST.CDS.1051

31. ribonucleoside-triphosphate reductase (CTP), EC 1.17.4.2
   CTP + Reduced thioredoxin → dCTP + Water + Oxidized thioredoxin  (cytosol)
   Genes: ERR1022291.contigs.RAST.CDS.2933

32. UTPcytidine 5-phosphotransferase, EC 2.7.1.48
   Cytidine + UTP → CMP + proton + UDP  (cytosol)
   Genes: ERR1022291.contigs.RAST.CDS.2723 or ERR1022291.contigs.RAST.CDS.1830

33. ribonucleoside-triphosphate reductase (UTP), EC 1.17.4.2
   Reduced thioredoxin + UTP → dUTP + Water + Oxidized thioredoxin  (cytosol)
   Genes: ERR1022291.contigs.RAST.CDS.2933

34. 5-Nucleotidase (dAMP), EC 3.1.3.5, 3.1.3.89
   dAMP(2-) + Water → 2-deoxyadenosine + hydrogenphosphate  (cytosol)
   Genes: ERR1022291.contigs.RAST.CDS.2806 or ERR1022291.contigs.RAST.CDS.1647 or ERR1022291.contigs.RAST.CDS.808 or ERR1022291.contigs.RAST.CDS.397

35. Deoxyadenosine Deaminase, EC 3.5.4.4
   2-deoxyadenosine + Water + proton → Deoxyinosine + Ammonium  (cytosol)
   Genes: ERR1022291.contigs.RAST.CDS.1364

36. 5-Nucleotidase (AMP), EC 3.1.3.5
   AMP + Water → Adenosine + hydrogenphosphate  (cytosol)
   Genes: ERR1022291.contigs.RAST.CDS.397 or ERR1022291.contigs.RAST.CDS.808 or ERR1022291.contigs.RAST.CDS.2806 or ERR1022291.contigs.RAST.CDS.1647

37. 5-Nucleotidase (dGMP), EC 3.1.3.5, 3.1.3.89
   dGMP + Water → Deoxyguanosine + hydrogenphosphate  (cytosol)
   Genes: ERR1022291.contigs.RAST.CDS.397 or ERR1022291.contigs.RAST.CDS.2806 or ERR1022291.contigs.RAST.CDS.808 or ERR1022291.contigs.RAST.CDS.1647

38. ribonucleoside-triphosphate reductase (ATP), EC 1.17.4.2
   ATP + Reduced thioredoxin → dATP + Water + Oxidized thioredoxin  (cytosol)
   Genes: ERR1022291.contigs.RAST.CDS.2933

39. ribonucleoside-triphosphate reductase (GTP), EC 1.17.4.2
   GTP + Reduced thioredoxin → dGTP + Water + Oxidized thioredoxin  (cytosol)
   Genes: ERR1022291.contigs.RAST.CDS.2933

40. Thymidylate Synthase, EC 2.1.1.45
   dUMP + 5,10-Methylenetetrahydrofolate → 7,8-Dihydrofolate + dTMP  (cytosol)
   Genes: ERR1022291.contigs.RAST.CDS.1129

41. DTMP Kinase, EC 2.7.4.12, 2.7.4.13, 2.7.4.9
   ATP + dTMP → ADP + dTDP  (cytosol)

42. Nucleoside-Diphosphate Kinase (ATP:dTDP), EC 2.7.4.6
   ATP + dTDP ⇌ ADP + dTTP  (cytosol)

43. UMP Kinase, EC 2.7.4.14, 2.7.4.22, 2.7.4.4
   ATP + UMP ⇌ ADP + UDP  (cytosol)